One subsystem of ecModel of iML1515 (NBISweden/workshop_omics_integration), a genome-scale metabolic model of Escherichia coli str. K-12 substr. MG1655: 488 reactions and 215 genes (part 2 of 4).
The model file names no subsystems; reactions are grouped by the subsystem or pathway that their identifiers have in BiGG, VMH, KEGG or MetaCyc, so a group may be only a fragment of its pathway.

136. O16 antigen polymerase (periplasm) (No1)
   O16 antigen undecaprenyl diphosphate [periplasm] + (O16 antigen)x2 undecaprenyl diphosphate [periplasm] + 3.9683e-06 prot_P37748 [cytosol] + 3.9683e-06 prot_P76372 [cytosol] => Undecaprenyl diphosphate [periplasm] + H+ [periplasm] + (O16 antigen)x3 undecaprenyl diphosphate [periplasm]
   Genes: wzzB [b2027] and wbbH [b2035]

137. O16 antigen polymerase (periplasm) (No1)
   O16 antigen undecaprenyl diphosphate [periplasm] + (O16 antigen)x3 undecaprenyl diphosphate [periplasm] + 3.9683e-06 prot_P37748 [cytosol] + 3.9683e-06 prot_P76372 [cytosol] => Undecaprenyl diphosphate [periplasm] + H+ [periplasm] + (O16 antigen)x4 undecaprenyl diphosphate [periplasm]
   Genes: wzzB [b2027] and wbbH [b2035]

138. O16 anitgen (x4) ligase (periplasm) (No1)
   (O16 antigen)x4 undecaprenyl diphosphate [periplasm] + Core oligosaccharide lipid A [periplasm] + 3.9683e-06 prot_P27243 [cytosol] => Undecaprenyl diphosphate [periplasm] + H+ [periplasm] + (O16 antigen)x4 core oligosaccharide lipid A [periplasm]
   Genes: waaL [b3622]

139. Glycine betaine transport via ABC system (periplasm) (arm)
   ATP [cytosol] + H2O [cytosol] + Glycine betaine [periplasm] => pmet_GLYBabcpp [cytosol]
   Genes: (yehY [b2130] and osmF [b2131] and yehX [b2129] and yehW [b2128]) or (proX [b2679] and proV [b2677] and proW [b2678])

140. 5'-nucleotidase (dIMP) (periplasm) (No1)
   1.8618e-07 prot_P07024 [cytosol] + pmet_NTD12pp [periplasm] => Deoxyinosine [periplasm] + Phosphate [periplasm]
   Genes: ushA [b0480]

141. 5'-nucleotidase (dIMP) (periplasm) (No2)
   2.7503e-06 prot_P0AE22 [cytosol] + pmet_NTD12pp [periplasm] => Deoxyinosine [periplasm] + Phosphate [periplasm]
   Genes: aphA [b4055]

142. 3'-nucleotidase (AMP) (periplasm) (No1)
   3.858e-06 prot_P08331 [cytosol] + pmet_3NTD7pp [periplasm] => Adenosine [periplasm] + Phosphate [periplasm]
   Genes: cpdB [b4213]

143. 3'-nucleotidase (AMP) (periplasm) (No2)
   7.3486e-07 prot_P00634 [cytosol] + pmet_3NTD7pp [periplasm] => Adenosine [periplasm] + Phosphate [periplasm]
   Genes: phoA [b0383]

144. 3'-nucleotidase (CMP) (periplasm) (No1)
   7.3486e-07 prot_P00634 [cytosol] + pmet_3NTD4pp [periplasm] => Cytidine [periplasm] + Phosphate [periplasm]
   Genes: phoA [b0383]

145. 3'-nucleotidase (CMP) (periplasm) (No2)
   3.858e-06 prot_P08331 [cytosol] + pmet_3NTD4pp [periplasm] => Cytidine [periplasm] + Phosphate [periplasm]
   Genes: cpdB [b4213]

146. 3'-nucleotidase (UMP) (periplasm) (No1)
   3.858e-06 prot_P08331 [cytosol] + pmet_3NTD2pp [periplasm] => Uridine [periplasm] + Phosphate [periplasm]
   Genes: cpdB [b4213]

147. 3'-nucleotidase (UMP) (periplasm) (No2)
   7.3486e-07 prot_P00634 [cytosol] + pmet_3NTD2pp [periplasm] => Uridine [periplasm] + Phosphate [periplasm]
   Genes: phoA [b0383]

148. 3'-nucleotidase (GMP) (periplasm) (No1)
   3.858e-06 prot_P08331 [cytosol] + pmet_3NTD9pp [periplasm] => Guanosine [periplasm] + Phosphate [periplasm]
   Genes: cpdB [b4213]

149. 3'-nucleotidase (GMP) (periplasm) (No2)
   7.3486e-07 prot_P00634 [cytosol] + pmet_3NTD9pp [periplasm] => Guanosine [periplasm] + Phosphate [periplasm]
   Genes: phoA [b0383]

150. 2',3'-cyclic-nucleotide phosphodiesterase (AMP) (periplasm) (No1)
   H2O [periplasm] + 2',3'-Cyclic AMP [periplasm] + 3.858e-06 prot_P08331 [cytosol] => H+ [periplasm] + 3 AMP C10H12N5O7P [periplasm]
   Genes: cpdB [b4213]

151. N-acetylmuramate transport via PEP:Pyr PTS (periplasm) (No1)
   Phosphoenolpyruvate [cytosol] + N-Acetylmuramate [periplasm] + 1.2995e-06 prot_P08839 [cytosol] + 1.2995e-06 prot_P0AA04 [cytosol] + 1.2995e-06 prot_P69783 [cytosol] + 1.2995e-06 prot_P77272 [cytosol] => N-acetylmuramate 6-phosphate [cytosol] + Pyruvate [cytosol]
   Genes: ptsH [b2415] and crr [b2417] and ptsI [b2416] and murP [b2429]

152. Zinc (Zn+2) ABC transporter, efflux (periplasm) (No1)
   Zinc [cytosol] + ATP [cytosol] + H2O [cytosol] + 9.7466e-07 prot_P37617 [cytosol] => H+ [cytosol] + ADP [cytosol] + Phosphate [cytosol] + Zinc [periplasm]
   Genes: zntA [b3469]

153. Spermidine transport via ABC system (periplasm) (arm)
   ATP [cytosol] + H2O [cytosol] + Spermidine [periplasm] => pmet_SPMDabcpp [cytosol]
   Genes: (potC [b1124] and potD [b1123] and potB [b1125] and potA [b1126]) or (ydcT [b1441] and ydcV [b1443] and ydcU [b1442] and ydcS [b1440])

154. Hydrogenase (Demethylmenaquinone-8: 2 protons) (periplasm) (No1)
   7.8616e-06 prot_P0AAM1 [cytosol] + 7.8616e-06 prot_P0ACD8 [cytosol] + 7.8616e-06 prot_P69739 [cytosol] + pmet_HYD3pp [cytosol] => 2 H+ [periplasm] + 2-Demethylmenaquinol 8 [cytosol]
   Genes: hyaC [b0974] and hyaB [b0973] and hyaA [b0972]

155. Trimethylamine N-oxide reductase (demethylmenaquinol 8) (periplasm) (arm)
   H+ [periplasm] + Trimethylamine N-oxide [periplasm] + 2-Demethylmenaquinol 8 [cytosol] => pmet_TMAOR2pp [periplasm]
   Genes: (torA [b0997] and torC [b0996]) or (torZ [b1872] and torY [b1873])

156. Trimethylamine N-oxide reductase (demethylmenaquinol 8) (periplasm) (No1)
   1.0767e-06 prot_P33225 [cytosol] + 1.0767e-06 prot_P33226 [cytosol] + pmet_TMAOR2pp [periplasm] => H2O [periplasm] + Trimethylamine [periplasm] + 2-Demethylmenaquinone 8 [cytosol]
   Genes: torA [b0997] and torC [b0996]

157. Trimethylamine N-oxide reductase (demethylmenaquinol 8) (periplasm) (No2)
   1.0767e-06 prot_P46923 [cytosol] + 1.0767e-06 prot_P52005 [cytosol] + pmet_TMAOR2pp [periplasm] => H2O [periplasm] + Trimethylamine [periplasm] + 2-Demethylmenaquinone 8 [cytosol]
   Genes: torZ [b1872] and torY [b1873]

158. Dimethyl sulfoxide reductase (Demethylmenaquinol 8) (periplasm) (No1)
   Dimethyl sulfoxide [periplasm] + 2-Demethylmenaquinol 8 [cytosol] + 1.0767e-06 prot_P46923 [cytosol] + 1.0767e-06 prot_P52005 [cytosol] => H2O [periplasm] + Dimethyl sulfide [periplasm] + 2-Demethylmenaquinone 8 [cytosol]
   Genes: torZ [b1872] and torY [b1873]

159. Hydrogenase (Demethylmenaquinone-8: 2 protons) (periplasm) (No2)
   7.8616e-06 prot_P0AAJ8 [cytosol] + 7.8616e-06 prot_P0ACE0 [cytosol] + 7.8616e-06 prot_P37180 [cytosol] + 7.8616e-06 prot_P69741 [cytosol] + pmet_HYD3pp [cytosol] => 2 H+ [periplasm] + 2-Demethylmenaquinol 8 [cytosol]
   Genes: hybA [b2996] and hybC [b2994] and hybO [b2997] and hybB [b2995]

160. 5'-nucleotidase (IMP) (No1)
   1.8618e-07 prot_P07024 [cytosol] + pmet_NTD11pp [periplasm] => Inosine [periplasm] + Phosphate [periplasm]
   Genes: ushA [b0480]

161. 5'-nucleotidase (IMP) (No2)
   2.7503e-06 prot_P0AE22 [cytosol] + pmet_NTD11pp [periplasm] => Inosine [periplasm] + Phosphate [periplasm]
   Genes: aphA [b4055]

162. Cellobiose transport via PEPPyr PTS (arm)
   Phosphoenolpyruvate [cytosol] + Cellobiose [extracellular space] => pmet_CELBpts [cytosol]
   Genes: (ptsI [b2416] and ascF [b2715] and ptsH [b2415]) or (chbC [b1737] and chbB [b1738] and chbA [b1736] and ptsI [b2416] and ptsH [b2415])

163. Maltose transport via PEP:Pyr PTS (periplasm) (No1)
   Phosphoenolpyruvate [cytosol] + Maltose C12H22O11 [periplasm] + 1.2995e-06 prot_P08839 [cytosol] + 1.2995e-06 prot_P0AA04 [cytosol] + 1.2995e-06 prot_P69783 [cytosol] + 1.2995e-06 prot_P19642 [cytosol] => Maltose 6'-phosphate [cytosol] + Pyruvate [cytosol]
   Genes: ptsH [b2415] and malX [b1621] and crr [b2417] and ptsI [b2416]

164. Cadmium (Cd+2) ABC transporter (periplasm) (No1)
   Cadmium [cytosol] + ATP [cytosol] + H2O [cytosol] + 9.7466e-07 prot_P37617 [cytosol] => H+ [cytosol] + ADP [cytosol] + Cadmium [periplasm] + Phosphate [cytosol]
   Genes: zntA [b3469]

165. Glycerol 2-phosphate phosphatase (periplasmic) (No1)
   2.7503e-06 prot_P0AE22 [cytosol] + pmet_G2PPpp [periplasm] => Glycerol [periplasm] + Phosphate [periplasm]
   Genes: aphA [b4055]

166. Glycerol 2-phosphate phosphatase (periplasmic) (No2)
   7.3486e-07 prot_P00634 [cytosol] + pmet_G2PPpp [periplasm] => Glycerol [periplasm] + Phosphate [periplasm]
   Genes: phoA [b0383]

167. N-Acetyl-D-glucosamine(anhydrous)N-Acetylmuramyl-tripeptide amidase (periplasm) (No1)
   0.00090941 prot_P63883 [cytosol] + pmet_AGM3PApp [periplasm] => L-alanine-D-glutamate-meso-2,6-diaminoheptanedioate [periplasm] + N-Acetyl-D-glucosamine(anhydrous)N-Acetylmuramic acid [periplasm]
   Genes: amiC [b2817]

168. N-Acetyl-D-glucosamine(anhydrous)N-Acetylmuramyl-tripeptide amidase (periplasm) (No2)
   0.00090941 prot_P26365 [cytosol] + pmet_AGM3PApp [periplasm] => L-alanine-D-glutamate-meso-2,6-diaminoheptanedioate [periplasm] + N-Acetyl-D-glucosamine(anhydrous)N-Acetylmuramic acid [periplasm]
   Genes: amiB [b4169]

169. N-Acetyl-D-glucosamine(anhydrous)N-Acetylmuramyl-tripeptide amidase (periplasm) (No3)
   0.00090941 prot_P36548 [cytosol] + pmet_AGM3PApp [periplasm] => L-alanine-D-glutamate-meso-2,6-diaminoheptanedioate [periplasm] + N-Acetyl-D-glucosamine(anhydrous)N-Acetylmuramic acid [periplasm]
   Genes: amiA [b2435]

170. N-Acetyl-D-glucosamine(anhydrous)N-Acetylmuramyl-tripeptide amidase (periplasm) (No4)
   0.00090941 prot_P75820 [cytosol] + pmet_AGM3PApp [periplasm] => L-alanine-D-glutamate-meso-2,6-diaminoheptanedioate [periplasm] + N-Acetyl-D-glucosamine(anhydrous)N-Acetylmuramic acid [periplasm]
   Genes: amiD [b0867]

171. UDPglucose pyrophosphohydrolase (No1)
   H2O [periplasm] + UDPglucose [periplasm] + 1.8618e-07 prot_P07024 [cytosol] => 2 H+ [periplasm] + D-Glucose 1-phosphate [periplasm] + UMP C9H11N2O9P [periplasm]
   Genes: ushA [b0480]

172. Glucose-1-phosphatase (No1)
   2.3742e-06 prot_P19926 [cytosol] + pmet_G1PPpp [periplasm] => D-Glucose [periplasm] + Phosphate [periplasm]
   Genes: agp [b1002]

173. Glucose-1-phosphatase (No2)
   7.3486e-07 prot_P00634 [cytosol] + pmet_G1PPpp [periplasm] => D-Glucose [periplasm] + Phosphate [periplasm]
   Genes: phoA [b0383]

174. Cardiolipin synthase (periplasmic, n-C18:0) (No1)
   pmet_CLPNS180pp [periplasm] + 0.00020886 prot_P0A6H8 [cytosol] => Glycerol [periplasm] + Cardiolipin (tetraoctadecanoyl, n-C18:0) [periplasm]
   Genes: clsA [b1249]

175. Cardiolipin synthase (periplasmic, n-C18:0) (No2)
   pmet_CLPNS180pp [periplasm] + 0.00020886 prot_P0AA84 [cytosol] => Glycerol [periplasm] + Cardiolipin (tetraoctadecanoyl, n-C18:0) [periplasm]
   Genes: clsB [b0789]

176. Cardiolipin synthase (periplasmic, n-C18:1) (No1)
   0.00020886 prot_P0A6H8 [cytosol] + pmet_CLPNS181pp [periplasm] => Glycerol [periplasm] + Cardiolipin (tetraoctadec-11-enoyl, n-C18:1) [periplasm]
   Genes: clsA [b1249]

177. Cardiolipin synthase (periplasmic, n-C18:1) (No2)
   0.00020886 prot_P0AA84 [cytosol] + pmet_CLPNS181pp [periplasm] => Glycerol [periplasm] + Cardiolipin (tetraoctadec-11-enoyl, n-C18:1) [periplasm]
   Genes: clsB [b0789]

178. Phosphatidylglycerol transport via ABC system (n-C16:1, periplasm) (No1)
   Phosphatidylglycerol (dihexadec-9-enoyl, n-C16:1) [cytosol] + ATP [cytosol] + H2O [cytosol] + 9.7466e-07 prot_P60752 [cytosol] => H+ [cytosol] + ADP [cytosol] + Phosphate [cytosol] + Phosphatidylglycerol (dihexadec-9-enoyl, n-C16:1) [periplasm]
   Genes: msbA [b0914]

179. Phospholipase A1 (phosphatidylglycerol, n-C16:1) (periplasm) (No1)
   H2O [periplasm] + Phosphatidylglycerol (dihexadec-9-enoyl, n-C16:1) [periplasm] + 3.3069e-06 prot_P0A921 [cytosol] => H+ [periplasm] + 2-Acyl-sn-glycero-3-phosphoglycerol (n-C16:1) [periplasm] + Hexadecenoate (n-C16:1) [periplasm]
   Genes: pldA [b3821]

180. Fatty-acid-CoA ligase (hexadecenoate transport via vectoral Co-A coupling) (arm)
   H+ [periplasm] + ATP [cytosol] + CoA [cytosol] + Hexadecenoate (n-C16:1) [periplasm] => pmet_FACOAL161t2pp [periplasm]
   Genes: fadD [b1805] or fadK [b1701]

181. Fatty-acid-CoA ligase (hexadecenoate transport via vectoral Co-A coupling) (No1)
   0.0095785 prot_P69451 [cytosol] + pmet_FACOAL161t2pp [periplasm] => H+ [cytosol] + Hexadecenoyl-CoA (n-C16:1CoA) [cytosol] + Diphosphate [cytosol] + AMP C10H12N5O7P [cytosol]
   Genes: fadD [b1805]

182. Fatty-acid-CoA ligase (hexadecenoate transport via vectoral Co-A coupling) (No2)
   0.0095785 prot_P38135 [cytosol] + pmet_FACOAL161t2pp [periplasm] => H+ [cytosol] + Hexadecenoyl-CoA (n-C16:1CoA) [cytosol] + Diphosphate [cytosol] + AMP C10H12N5O7P [cytosol]
   Genes: fadK [b1701]

183. Phospholipase A2 (phosphatidylglycerol, n-C16:1) (periplasm) (No1)
   H2O [periplasm] + Phosphatidylglycerol (dihexadec-9-enoyl, n-C16:1) [periplasm] + 3.3069e-06 prot_P0A921 [cytosol] => H+ [periplasm] + 1-Acyl-sn-glycero-3-phosphoglycerol (n-C16:1) [periplasm] + Hexadecenoate (n-C16:1) [periplasm]
   Genes: pldA [b3821]

184. Lysophospholipase L1 (2-acylglycerophosphoglycerol, n-C16:1) (periplasm) (No1)
   H2O [periplasm] + 1-Acyl-sn-glycero-3-phosphoglycerol (n-C16:1) [periplasm] + 2.4582e-08 prot_P0ADA1 [cytosol] => H+ [periplasm] + Glycerophosphoglycerol [periplasm] + Hexadecenoate (n-C16:1) [periplasm]
   Genes: tesA [b0494]

185. Glycerophosphodiester phosphodiesterase (Glycerophosphoglycerol) (No1)
   H2O [periplasm] + Glycerophosphoglycerol [periplasm] + 8.4175e-05 prot_P09394 [cytosol] => H+ [periplasm] + Glycerol [periplasm] + Glycerol 3-phosphate [periplasm]
   Genes: glpQ [b2239]

186. Phosphatidylglycerophosphate transport via ABC system (n-C12:0, periplasm) (No1)
   ATP [cytosol] + H2O [cytosol] + Phosphatidylglycerophosphate (didodecanoyl, n-C12:0) [cytosol] + 9.7466e-07 prot_P60752 [cytosol] => H+ [cytosol] + ADP [cytosol] + Phosphate [cytosol] + Phosphatidylglycerophosphate (didodecanoyl, n-C12:0) [periplasm]
   Genes: msbA [b0914]

187. Phosphatidylglycerophosphate transport via ABC system (n-C16:1, periplasm) (No1)
   ATP [cytosol] + Phosphatidylglycerophosphate (dihexadec-9-enoyl, n-C16:1) [cytosol] + H2O [cytosol] + 9.7466e-07 prot_P60752 [cytosol] => H+ [cytosol] + ADP [cytosol] + Phosphate [cytosol] + Phosphatidylglycerophosphate (dihexadec-9-enoyl, n-C16:1) [periplasm]
   Genes: msbA [b0914]

188. Phosphatidylglycerophosphate transport via ABC system (n-C18:1, periplasm) (No1)
   ATP [cytosol] + H2O [cytosol] + Phosphatidylglycerophosphate (dioctadec-11-enoyl, n-C18:1) [cytosol] + 9.7466e-07 prot_P60752 [cytosol] => H+ [cytosol] + ADP [cytosol] + Phosphate [cytosol] + Phosphatidylglycerophosphate (dioctadec-11-enoyl, n-C18:1) [periplasm]
   Genes: msbA [b0914]

189. Phosphatidate transport via ABC system (n-C12:0, periplasm) (No1)
   ATP [cytosol] + H2O [cytosol] + 1,2-didodecanoyl-sn-glycerol 3-phosphate [cytosol] + 9.7466e-07 prot_P60752 [cytosol] => H+ [cytosol] + ADP [cytosol] + Phosphate [cytosol] + 1,2-didodecanoyl-sn-glycerol 3-phosphate [periplasm]
   Genes: msbA [b0914]

190. Phosphatidate phosphatase (periplasmic, n-C12:0) (No1)
   H2O [periplasm] + 1,2-didodecanoyl-sn-glycerol 3-phosphate [periplasm] + 9.5785e-07 prot_P0A924 [cytosol] => 1,2-Diacyl-sn-glycerol (didodecanoyl, n-C12:0) [periplasm] + Phosphate [periplasm]
   Genes: pgpB [b1278]

191. Phospholipase A2 (phosphatidate, n-C12:0) (periplasm) (No1)
   H2O [periplasm] + 1,2-didodecanoyl-sn-glycerol 3-phosphate [periplasm] + 3.3069e-06 prot_P0A921 [cytosol] => 1-dodecanoyl-sn-glycerol 3-phosphate [periplasm] + H+ [periplasm] + Dodecanoate (n-C12:0) [periplasm]
   Genes: pldA [b3821]

192. Lysophospholipase L1 (2-acylglycerophosphotidate, n-C12:0) (periplasm) (No1)
   1-dodecanoyl-sn-glycerol 3-phosphate [periplasm] + H2O [periplasm] + 2.4582e-08 prot_P0ADA1 [cytosol] => H+ [periplasm] + Dodecanoate (n-C12:0) [periplasm] + Glycerol 3-phosphate [periplasm]
   Genes: tesA [b0494]

193. Fatty-acid-CoA ligase (dodecanoate transport via vectoral Co-A coupling) (arm)
   H+ [periplasm] + ATP [cytosol] + Dodecanoate (n-C12:0) [periplasm] + CoA [cytosol] => pmet_FACOAL120t2pp [periplasm]
   Genes: fadK [b1701] or fadD [b1805]

194. Fatty-acid-CoA ligase (dodecanoate transport via vectoral Co-A coupling) (No1)
   0.0095785 prot_P38135 [cytosol] + pmet_FACOAL120t2pp [periplasm] => H+ [cytosol] + Dodecanoyl-CoA (n-C12:0CoA) [cytosol] + Diphosphate [cytosol] + AMP C10H12N5O7P [cytosol]
   Genes: fadK [b1701]

195. Fatty-acid-CoA ligase (dodecanoate transport via vectoral Co-A coupling) (No2)
   0.0095785 prot_P69451 [cytosol] + pmet_FACOAL120t2pp [periplasm] => H+ [cytosol] + Dodecanoyl-CoA (n-C12:0CoA) [cytosol] + Diphosphate [cytosol] + AMP C10H12N5O7P [cytosol]
   Genes: fadD [b1805]

196. Phospholipase A1 (phosphatidate, n-C12:0) (periplasm) (No1)
   H2O [periplasm] + 1,2-didodecanoyl-sn-glycerol 3-phosphate [periplasm] + 3.3069e-06 prot_P0A921 [cytosol] => Dodecanoate (n-C12:0) [periplasm] + 2-dodecanoyl-sn-glycerol 3-phosphate [periplasm]
   Genes: pldA [b3821]

197. Cardiolipin synthase (periplasmic, n-C12:0) (No1)
   0.00020886 prot_P0AA84 [cytosol] + pmet_CLPNS120pp [periplasm] => Cardiolipin (tetradodecanoyl, n-C12:0) [periplasm] + Glycerol [periplasm]
   Genes: clsB [b0789]

198. Cardiolipin synthase (periplasmic, n-C12:0) (No2)
   0.00020886 prot_P0A6H8 [cytosol] + pmet_CLPNS120pp [periplasm] => Cardiolipin (tetradodecanoyl, n-C12:0) [periplasm] + Glycerol [periplasm]
   Genes: clsA [b1249]

199. Phosphatidate transport via ABC system (n-C16:0, periplasm) (No1)
   1,2-dihexadecanoyl-sn-glycerol 3-phosphate [cytosol] + ATP [cytosol] + H2O [cytosol] + 9.7466e-07 prot_P60752 [cytosol] => H+ [cytosol] + ADP [cytosol] + Phosphate [cytosol] + 1,2-dihexadecanoyl-sn-glycerol 3-phosphate [periplasm]
   Genes: msbA [b0914]

200. Phosphatidate phosphatase (periplasmic, n-C16:0) (No1)
   H2O [periplasm] + 1,2-dihexadecanoyl-sn-glycerol 3-phosphate [periplasm] + 9.5785e-07 prot_P0A924 [cytosol] => Phosphate [periplasm] + 1,2-Diacyl-sn-glycerol (dihexadecanoyl, n-C16:0) [periplasm]
   Genes: pgpB [b1278]

201. Phospholipase A2 (phosphatidate, n-C16:0) (periplasm) (No1)
   H2O [periplasm] + 1,2-dihexadecanoyl-sn-glycerol 3-phosphate [periplasm] + 3.3069e-06 prot_P0A921 [cytosol] => Hexadecanoate (n-C16:0) [periplasm] + H+ [periplasm] + 1-hexadecanoyl-sn-glycerol 3-phosphate [periplasm]
   Genes: pldA [b3821]

202. Lysophospholipase L1 (2-acylglycerophosphotidate, n-C16:0) (periplasm) (No1)
   H2O [periplasm] + 1-hexadecanoyl-sn-glycerol 3-phosphate [periplasm] + 2.4582e-08 prot_P0ADA1 [cytosol] => Hexadecanoate (n-C16:0) [periplasm] + H+ [periplasm] + Glycerol 3-phosphate [periplasm]
   Genes: tesA [b0494]

203. Fatty-acid-CoA ligase (hexadecanoate transport via vectoral Co-A coupling) (arm)
   Hexadecanoate (n-C16:0) [periplasm] + H+ [periplasm] + ATP [cytosol] + CoA [cytosol] => pmet_FACOAL160t2pp [periplasm]
   Genes: fadK [b1701] or fadD [b1805]

204. Fatty-acid-CoA ligase (hexadecanoate transport via vectoral Co-A coupling) (No1)
   pmet_FACOAL160t2pp [periplasm] + 0.0095785 prot_P38135 [cytosol] => H+ [cytosol] + Diphosphate [cytosol] + Palmitoyl-CoA (n-C16:0CoA) [cytosol] + AMP C10H12N5O7P [cytosol]
   Genes: fadK [b1701]

205. Fatty-acid-CoA ligase (hexadecanoate transport via vectoral Co-A coupling) (No2)
   pmet_FACOAL160t2pp [periplasm] + 0.0095785 prot_P69451 [cytosol] => H+ [cytosol] + Diphosphate [cytosol] + Palmitoyl-CoA (n-C16:0CoA) [cytosol] + AMP C10H12N5O7P [cytosol]
   Genes: fadD [b1805]

206. Phospholipase A1 (phosphatidate, n-C16:0) (periplasm) (No1)
   H2O [periplasm] + 1,2-dihexadecanoyl-sn-glycerol 3-phosphate [periplasm] + 3.3069e-06 prot_P0A921 [cytosol] => Hexadecanoate (n-C16:0) [periplasm] + 2-hexadecanoyl-sn-glycerol 3-phosphate [periplasm]
   Genes: pldA [b3821]

207. Phosphatidate transport via ABC system (n-C18:1, periplasm) (No1)
   1,2-dioctadec-11-enoyl-sn-glycerol 3-phosphate [cytosol] + ATP [cytosol] + H2O [cytosol] + 9.7466e-07 prot_P60752 [cytosol] => H+ [cytosol] + ADP [cytosol] + Phosphate [cytosol] + 1,2-dioctadec-11-enoyl-sn-glycerol 3-phosphate [periplasm]
   Genes: msbA [b0914]

208. Phospholipase A1 (phosphatidate, n-C18:1) (periplasm) (No1)
   H2O [periplasm] + 1,2-dioctadec-11-enoyl-sn-glycerol 3-phosphate [periplasm] + 3.3069e-06 prot_P0A921 [cytosol] => Octadecenoate (n-C18:1) [periplasm] + 2-octadec-11-enoyl-sn-glycerol 3-phosphate [periplasm]
   Genes: pldA [b3821]

209. Fatty-acid-CoA ligase (octadecenoate transport via vectoral Co-A coupling) (arm)
   Octadecenoate (n-C18:1) [periplasm] + H+ [periplasm] + ATP [cytosol] + CoA [cytosol] => pmet_FACOAL181t2pp [periplasm]
   Genes: fadD [b1805] or fadK [b1701]

210. Fatty-acid-CoA ligase (octadecenoate transport via vectoral Co-A coupling) (No1)
   0.0095785 prot_P69451 [cytosol] + pmet_FACOAL181t2pp [periplasm] => H+ [cytosol] + Octadecenoyl-CoA (n-C18:1CoA) [cytosol] + Diphosphate [cytosol] + AMP C10H12N5O7P [cytosol]
   Genes: fadD [b1805]

211. Fatty-acid-CoA ligase (octadecenoate transport via vectoral Co-A coupling) (No2)
   0.0095785 prot_P38135 [cytosol] + pmet_FACOAL181t2pp [periplasm] => H+ [cytosol] + Octadecenoyl-CoA (n-C18:1CoA) [cytosol] + Diphosphate [cytosol] + AMP C10H12N5O7P [cytosol]
   Genes: fadK [b1701]

212. Phospholipase A2 (phosphatidate, n-C18:1) (periplasm) (No1)
   H2O [periplasm] + 1,2-dioctadec-11-enoyl-sn-glycerol 3-phosphate [periplasm] + 3.3069e-06 prot_P0A921 [cytosol] => Octadecenoate (n-C18:1) [periplasm] + H+ [periplasm] + 1-octadec-11-enoyl-sn-glycerol 3-phosphate [periplasm]
   Genes: pldA [b3821]

213. Lysophospholipase L1 (2-acylglycerophosphotidate, n-C18:1) (periplasm) (No1)
   H2O [periplasm] + 1-octadec-11-enoyl-sn-glycerol 3-phosphate [periplasm] + 2.4582e-08 prot_P0ADA1 [cytosol] => Octadecenoate (n-C18:1) [periplasm] + H+ [periplasm] + Glycerol 3-phosphate [periplasm]
   Genes: tesA [b0494]

214. Phosphatidate phosphatase (periplasmic, n-C18:1) (No1)
   H2O [periplasm] + 1,2-dioctadec-11-enoyl-sn-glycerol 3-phosphate [periplasm] + 9.5785e-07 prot_P0A924 [cytosol] => 1,2-Diacyl-sn-glycerol (dioctadec-11-enoyl, n-C18:1) [periplasm] + Phosphate [periplasm]
   Genes: pgpB [b1278]

215. Phosphatidylglycerol phosphate phosphatase (periplasm, n-C14:0) (No1)
   pmet_PGPP140pp [periplasm] + 1.1574e-05 prot_P18200 [cytosol] => Phosphatidylglycerol (ditetradecanoyl, n-C14:0) [periplasm] + Phosphate [periplasm]
   Genes: pgpA [b0418]

216. Phospholipase A1 (phosphatidylglycerol, n-C14:0) (periplasm) (No1)
   H2O [periplasm] + Phosphatidylglycerol (ditetradecanoyl, n-C14:0) [periplasm] + 3.3069e-06 prot_P0A921 [cytosol] => H+ [periplasm] + Tetradecanoate (n-C14:0) [periplasm] + 2-Acyl-sn-glycero-3-phosphoglycerol (n-C14:0) [periplasm]
   Genes: pldA [b3821]

217. Fatty-acid-CoA ligase (tetradecanoate transport via vectoral Co-A coupling) (arm)
   H+ [periplasm] + ATP [cytosol] + Tetradecanoate (n-C14:0) [periplasm] + CoA [cytosol] => pmet_FACOAL140t2pp [periplasm]
   Genes: fadK [b1701] or fadD [b1805]

218. Fatty-acid-CoA ligase (tetradecanoate transport via vectoral Co-A coupling) (No1)
   0.0095785 prot_P38135 [cytosol] + pmet_FACOAL140t2pp [periplasm] => H+ [cytosol] + Tetradecanoyl-CoA (n-C14:0CoA) [cytosol] + Diphosphate [cytosol] + AMP C10H12N5O7P [cytosol]
   Genes: fadK [b1701]

219. Fatty-acid-CoA ligase (tetradecanoate transport via vectoral Co-A coupling) (No2)
   0.0095785 prot_P69451 [cytosol] + pmet_FACOAL140t2pp [periplasm] => H+ [cytosol] + Tetradecanoyl-CoA (n-C14:0CoA) [cytosol] + Diphosphate [cytosol] + AMP C10H12N5O7P [cytosol]
   Genes: fadD [b1805]

220. Phospholipase A2 (phosphatidylglycerol, n-C14:0) (periplasm) (No1)
   H2O [periplasm] + Phosphatidylglycerol (ditetradecanoyl, n-C14:0) [periplasm] + 3.3069e-06 prot_P0A921 [cytosol] => H+ [periplasm] + Tetradecanoate (n-C14:0) [periplasm] + 1-Acyl-sn-glycero-3-phosphoglycerol (n-C14:0) [periplasm]
   Genes: pldA [b3821]

221. Lysophospholipase L1 (2-acylglycerophosphoglycerol, n-C14:0) (periplasm) (No1)
   H2O [periplasm] + 1-Acyl-sn-glycero-3-phosphoglycerol (n-C14:0) [periplasm] + 2.4582e-08 prot_P0ADA1 [cytosol] => H+ [periplasm] + Tetradecanoate (n-C14:0) [periplasm] + Glycerophosphoglycerol [periplasm]
   Genes: tesA [b0494]

222. Phosphatidylglycerol phosphate phosphatase (periplasm, n-C14:0) (No2)
   9.5785e-07 prot_P0A924 [cytosol] + pmet_PGPP140pp [periplasm] => Phosphatidylglycerol (ditetradecanoyl, n-C14:0) [periplasm] + Phosphate [periplasm]
   Genes: pgpB [b1278]

223. Phosphatidylglycerol phosphate phosphatase (periplasm, n-C14:1) (No1)
   1.1574e-05 prot_P18200 [cytosol] + pmet_PGPP141pp [periplasm] => Phosphatidylglycerol (ditetradec-7-enoyl, n-C14:1) [periplasm] + Phosphate [periplasm]
   Genes: pgpA [b0418]

224. Phospholipase A1 (phosphatidylglycerol, n-C14:1) (periplasm) (No1)
   H2O [periplasm] + Phosphatidylglycerol (ditetradec-7-enoyl, n-C14:1) [periplasm] + 3.3069e-06 prot_P0A921 [cytosol] => H+ [periplasm] + Tetradecenoate (n-C14:1) [periplasm] + 2-Acyl-sn-glycero-3-phosphoglycerol (n-C14:1) [periplasm]
   Genes: pldA [b3821]

225. Fatty-acid-CoA ligase (tetradecenoate transport via vectoral Co-A coupling) (arm)
   H+ [periplasm] + ATP [cytosol] + Tetradecenoate (n-C14:1) [periplasm] + CoA [cytosol] => pmet_FACOAL141t2pp [periplasm]
   Genes: fadK [b1701] or fadD [b1805]

226. Fatty-acid-CoA ligase (tetradecenoate transport via vectoral Co-A coupling) (No1)
   0.0095785 prot_P38135 [cytosol] + pmet_FACOAL141t2pp [periplasm] => H+ [cytosol] + Tetradecenoyl-CoA (n-C14:1CoA) [cytosol] + Diphosphate [cytosol] + AMP C10H12N5O7P [cytosol]
   Genes: fadK [b1701]

227. Fatty-acid-CoA ligase (tetradecenoate transport via vectoral Co-A coupling) (No2)
   0.0095785 prot_P69451 [cytosol] + pmet_FACOAL141t2pp [periplasm] => H+ [cytosol] + Tetradecenoyl-CoA (n-C14:1CoA) [cytosol] + Diphosphate [cytosol] + AMP C10H12N5O7P [cytosol]
   Genes: fadD [b1805]

228. Phospholipase A2 (phosphatidylglycerol, n-C14:1) (periplasm) (No1)
   H2O [periplasm] + Phosphatidylglycerol (ditetradec-7-enoyl, n-C14:1) [periplasm] + 3.3069e-06 prot_P0A921 [cytosol] => H+ [periplasm] + Tetradecenoate (n-C14:1) [periplasm] + 1-Acyl-sn-glycero-3-phosphoglycerol (n-C14:1) [periplasm]
   Genes: pldA [b3821]

229. Lysophospholipase L1 (2-acylglycerophosphoglycerol, n-C14:1) (periplasm) (No1)
   H2O [periplasm] + 1-Acyl-sn-glycero-3-phosphoglycerol (n-C14:1) [periplasm] + 2.4582e-08 prot_P0ADA1 [cytosol] => H+ [periplasm] + Tetradecenoate (n-C14:1) [periplasm] + Glycerophosphoglycerol [periplasm]
   Genes: tesA [b0494]

230. Phosphatidylglycerol phosphate phosphatase (periplasm, n-C14:1) (No2)
   9.5785e-07 prot_P0A924 [cytosol] + pmet_PGPP141pp [periplasm] => Phosphatidylglycerol (ditetradec-7-enoyl, n-C14:1) [periplasm] + Phosphate [periplasm]
   Genes: pgpB [b1278]

231. Phosphatidylglycerol phosphate phosphatase (periplasm, n-C16:0) (No1)
   1.1574e-05 prot_P18200 [cytosol] + pmet_PGPP160pp [periplasm] => Phosphatidylglycerol (dihexadecanoyl, n-C16:0) [periplasm] + Phosphate [periplasm]
   Genes: pgpA [b0418]

232. Apolipoprotein N-acyltransferase (phosphatidylglycerol, periplasm) (No1)
   Applipoprotein [periplasm] + Phosphatidylglycerol (dihexadecanoyl, n-C16:0) [periplasm] + 1.7581e-07 prot_P23930 [cytosol] + 1.7581e-07 prot_P69776 [cytosol] => Lipoprotein [periplasm] + 2-Acyl-sn-glycero-3-phosphoglycerol (n-C16:0) [periplasm]
   Genes: lpp [b1677] and lnt [b0657]

233. Phospholipase A2 (phosphatidylglycerol, n-C16:0) (periplasm) (No1)
   H2O [periplasm] + Phosphatidylglycerol (dihexadecanoyl, n-C16:0) [periplasm] + 3.3069e-06 prot_P0A921 [cytosol] => Hexadecanoate (n-C16:0) [periplasm] + H+ [periplasm] + 1-Acyl-sn-glycero-3-phosphoglycerol (n-C16:0) [periplasm]
   Genes: pldA [b3821]

234. Lysophospholipase L1 (2-acylglycerophosphoglycerol, n-C16:0) (periplasm) (No1)
   H2O [periplasm] + 1-Acyl-sn-glycero-3-phosphoglycerol (n-C16:0) [periplasm] + 2.4582e-08 prot_P0ADA1 [cytosol] => Hexadecanoate (n-C16:0) [periplasm] + H+ [periplasm] + Glycerophosphoglycerol [periplasm]
   Genes: tesA [b0494]

235. Phospholipase A1 (phosphatidylglycerol, n-C16:0) (periplasm) (No1)
   H2O [periplasm] + Phosphatidylglycerol (dihexadecanoyl, n-C16:0) [periplasm] + 3.3069e-06 prot_P0A921 [cytosol] => Hexadecanoate (n-C16:0) [periplasm] + H+ [periplasm] + 2-Acyl-sn-glycero-3-phosphoglycerol (n-C16:0) [periplasm]
   Genes: pldA [b3821]

236. Phosphatidylglycerol phosphate phosphatase (periplasm, n-C16:0) (No2)
   9.5785e-07 prot_P0A924 [cytosol] + pmet_PGPP160pp [periplasm] => Phosphatidylglycerol (dihexadecanoyl, n-C16:0) [periplasm] + Phosphate [periplasm]
   Genes: pgpB [b1278]

237. Phosphatidylglycerol phosphate phosphatase (periplasm, n-C18:0) (No1)
   1.1574e-05 prot_P18200 [cytosol] + pmet_PGPP180pp [periplasm] => Phosphatidylglycerol (dioctadecanoyl, n-C18:0) [periplasm] + Phosphate [periplasm]
   Genes: pgpA [b0418]

238. Phospholipase A1 (phosphatidylglycerol, n-C18:0) (periplasm) (No1)
   H2O [periplasm] + Phosphatidylglycerol (dioctadecanoyl, n-C18:0) [periplasm] + 3.3069e-06 prot_P0A921 [cytosol] => H+ [periplasm] + 2-Acyl-sn-glycero-3-phosphoglycerol (n-C18:0) [periplasm] + Octadecanoate (n-C18:0) [periplasm]
   Genes: pldA [b3821]

239. Fatty-acid-CoA ligase (octadecanoate transport via vectoral Co-A coupling) (arm)
   H+ [periplasm] + ATP [cytosol] + Octadecanoate (n-C18:0) [periplasm] + CoA [cytosol] => pmet_FACOAL180t2pp [periplasm]
   Genes: fadK [b1701] or fadD [b1805]

240. Fatty-acid-CoA ligase (octadecanoate transport via vectoral Co-A coupling) (No1)
   0.0095785 prot_P38135 [cytosol] + pmet_FACOAL180t2pp [periplasm] => H+ [cytosol] + Diphosphate [cytosol] + Stearoyl-CoA (n-C18:0CoA) [cytosol] + AMP C10H12N5O7P [cytosol]
   Genes: fadK [b1701]

241. Fatty-acid-CoA ligase (octadecanoate transport via vectoral Co-A coupling) (No2)
   0.0095785 prot_P69451 [cytosol] + pmet_FACOAL180t2pp [periplasm] => H+ [cytosol] + Diphosphate [cytosol] + Stearoyl-CoA (n-C18:0CoA) [cytosol] + AMP C10H12N5O7P [cytosol]
   Genes: fadD [b1805]

242. Phospholipase A2 (phosphatidylglycerol, n-C18:0) (periplasm) (No1)
   H2O [periplasm] + Phosphatidylglycerol (dioctadecanoyl, n-C18:0) [periplasm] + 3.3069e-06 prot_P0A921 [cytosol] => H+ [periplasm] + Octadecanoate (n-C18:0) [periplasm] + 1-Acyl-sn-glycero-3-phosphoglycerol (n-C18:0) [periplasm]
   Genes: pldA [b3821]

243. Lysophospholipase L1 (2-acylglycerophosphoglycerol, n-C18:0) (periplasm) (No1)
   H2O [periplasm] + 1-Acyl-sn-glycero-3-phosphoglycerol (n-C18:0) [periplasm] + 2.4582e-08 prot_P0ADA1 [cytosol] => H+ [periplasm] + Octadecanoate (n-C18:0) [periplasm] + Glycerophosphoglycerol [periplasm]
   Genes: tesA [b0494]

244. Phosphatidylglycerol phosphate phosphatase (periplasm, n-C18:0) (No2)
   9.5785e-07 prot_P0A924 [cytosol] + pmet_PGPP180pp [periplasm] => Phosphatidylglycerol (dioctadecanoyl, n-C18:0) [periplasm] + Phosphate [periplasm]
   Genes: pgpB [b1278]

245. Cardiolipin synthase (periplasmic, n-C16:0) (No1)
   0.00020886 prot_P0AA84 [cytosol] + pmet_CLPNS160pp [periplasm] => Glycerol [periplasm] + Cardiolipin (tetrahexadecanoyl, n-C16:0) [periplasm]
   Genes: clsB [b0789]

246. Cardiolipin synthase (periplasmic, n-C16:0) (No2)
   0.00020886 prot_P0A6H8 [cytosol] + pmet_CLPNS160pp [periplasm] => Glycerol [periplasm] + Cardiolipin (tetrahexadecanoyl, n-C16:0) [periplasm]
   Genes: clsA [b1249]

247. Cardiolipin synthase (periplasmic, n-C16:1) (No1)
   0.00020886 prot_P0A6H8 [cytosol] + pmet_CLPNS161pp [periplasm] => Cardiolipin (tetrahexadec-9-enoyl, n-C16:1) [periplasm] + Glycerol [periplasm]
   Genes: clsA [b1249]

248. Cardiolipin synthase (periplasmic, n-C16:1) (No2)
   0.00020886 prot_P0AA84 [cytosol] + pmet_CLPNS161pp [periplasm] => Cardiolipin (tetrahexadec-9-enoyl, n-C16:1) [periplasm] + Glycerol [periplasm]
   Genes: clsB [b0789]

249. Phosphatidylglycerol transport via ABC system (n-C16:0, periplasm) (No1)
   ATP [cytosol] + Phosphatidylglycerol (dihexadecanoyl, n-C16:0) [cytosol] + H2O [cytosol] + 9.7466e-07 prot_P60752 [cytosol] => H+ [cytosol] + ADP [cytosol] + Phosphate [cytosol] + Phosphatidylglycerol (dihexadecanoyl, n-C16:0) [periplasm]
   Genes: msbA [b0914]

250. Phosphatidylglycerophosphate transport via ABC system (n-C14:0, periplasm) (No1)
   ATP [cytosol] + Phosphatidylglycerophosphate (ditetradecanoyl, n-C14:0) [cytosol] + H2O [cytosol] + 9.7466e-07 prot_P60752 [cytosol] => H+ [cytosol] + ADP [cytosol] + Phosphate [cytosol] + Phosphatidylglycerophosphate (ditetradecanoyl, n-C14:0) [periplasm]
   Genes: msbA [b0914]

251. Hydrogenase (ubiquinone-8: 2 protons) (periplasm) (No1)
   7.8616e-06 prot_P0AAJ8 [cytosol] + 7.8616e-06 prot_P0ACE0 [cytosol] + 7.8616e-06 prot_P37180 [cytosol] + 7.8616e-06 prot_P69741 [cytosol] + pmet_HYD1pp [cytosol] => 2 H+ [periplasm] + Ubiquinol-8 [cytosol]
   Genes: hybA [b2996] and hybC [b2994] and hybO [b2997] and hybB [b2995]

252. Hydrogenase (ubiquinone-8: 2 protons) (periplasm) (No2)
   7.8616e-06 prot_P0AAM1 [cytosol] + 7.8616e-06 prot_P0ACD8 [cytosol] + 7.8616e-06 prot_P69739 [cytosol] + pmet_HYD1pp [cytosol] => 2 H+ [periplasm] + Ubiquinol-8 [cytosol]
   Genes: hyaC [b0974] and hyaB [b0973] and hyaA [b0972]

253. Murein D,D-carboxypeptidase (murein5px4p) (periplasm) (No1)
   pmet_MDDCP1pp [periplasm] + 2.4582e-08 prot_P0AD70 [cytosol] => Two disacharide linked murein units, tetrapeptide corsslinked tetrapeptide (A2pm->D-ala) (middle of chain) [periplasm] + D-Alanine [periplasm]
   Genes: ampH [b0376]

254. Murein D,D-carboxypeptidase (murein5px4p) (periplasm) (No2)
   pmet_MDDCP1pp [periplasm] + 0.00010288 prot_P08506 [cytosol] => Two disacharide linked murein units, tetrapeptide corsslinked tetrapeptide (A2pm->D-ala) (middle of chain) [periplasm] + D-Alanine [periplasm]
   Genes: dacC [b0839]

255. Murein D,D-carboxypeptidase (murein5px4p) (periplasm) (No3)
   pmet_MDDCP1pp [periplasm] + 1.2513e-07 prot_P0AEB2 [cytosol] => Two disacharide linked murein units, tetrapeptide corsslinked tetrapeptide (A2pm->D-ala) (middle of chain) [periplasm] + D-Alanine [periplasm]
   Genes: dacA [b0632]

256. Murein D,D-carboxypeptidase (murein5px4p) (periplasm) (No4)
   pmet_MDDCP1pp [periplasm] + 2.4582e-08 prot_P24228 [cytosol] => Two disacharide linked murein units, tetrapeptide corsslinked tetrapeptide (A2pm->D-ala) (middle of chain) [periplasm] + D-Alanine [periplasm]
   Genes: dacB [b3182]

257. Murein D,D-carboxypeptidase (murein5px4p) (periplasm) (No5)
   pmet_MDDCP1pp [periplasm] + 0.00010288 prot_P33013 [cytosol] => Two disacharide linked murein units, tetrapeptide corsslinked tetrapeptide (A2pm->D-ala) (middle of chain) [periplasm] + D-Alanine [periplasm]
   Genes: dacD [b2010]

258. Murein D,D-carboxypeptidase (murein5px4p) (periplasm) (No6)
   pmet_MDDCP1pp [periplasm] + 2.4582e-08 prot_P77619 [cytosol] => Two disacharide linked murein units, tetrapeptide corsslinked tetrapeptide (A2pm->D-ala) (middle of chain) [periplasm] + D-Alanine [periplasm]
   Genes: yfeW [b2430]

259. Murein polymerizing transglycosylase (No1)
   pmet_MPTG [cytosol] + 3.9683e-06 prot_P0ABG4 [cytosol] + 3.9683e-06 prot_P0AF16 [cytosol] + 3.9683e-06 prot_P76577 [cytosol] => 2 H+ [cytosol] + Two linked disacharide pentapeptide murein units (uncrosslinked, middle of chain) [periplasm] + 2 Undecaprenyl diphosphate [cytosol]
   Genes: murJ [b1069] and pbpC [b2519] and ftsW [b0089]

Subsystem: Transport